One subsystem of Generated from BioCyc Pathway/Genome Database (djinnome/ecol316435-wgscyc), a genome-scale metabolic model of an organism or community that the file does not name: 17 reactions.
The model file names no subsystems; reactions are grouped by the subsystem or pathway that their identifiers have in BiGG, VMH, KEGG or MetaCyc, so a group may be only a fragment of its pathway.

1. androst-4-en-3,17-dione 1-dehydrogenase
   androst-4-ene-3,17-dione: C19H26O2 + an oxidized electron acceptor: => androsta-1,4-diene-3,17-dione: C19H24O2 + a reduced electron acceptor:  (CCO-CYTOSOL)

2. 3-ketosteroid 9alpha-monooxygenase
   androsta-1,4-diene-3,17-dione: C19H24O2 + oxygen: O2 + NADH: C21H27N7O14P2 + H+: H => 9alpha-hydroxyandrosta-1,4-diene-3,17-dione: C19H24O3 + NAD+: C21H26N7O14P2 + H2O: H2O  (CCO-CYTOSOL)

3. R09885
   9alpha-hydroxyandrosta-1,4-diene-3,17-dione: C19H24O3 => 3-hydroxy-9,10-secoandrosta-1,3,5(10)-triene-9,17-dione: C19H24O3  (CCO-CYTOSOL)

4. 3-hydroxy-9,10-secoandrosta-1,3,5(10)-triene-9,17-dione monooxygenase
   3-hydroxy-9,10-secoandrosta-1,3,5(10)-triene-9,17-dione: C19H24O3 + oxygen: O2 + FMNH2: C17H21N4O9P => H+: H + 3,4-dihydroxy-9,10-secoandrosta-1,3,5(10)-triene-9,17-dione: C19H24O4 + H2O: H2O + FMN: C17H18N4O9P  (CCO-CYTOSOL)

5. 3-oxocholest-4-en-26-oate:CoA ligase
   2 H+: H + 3-oxocholest-4-en-26-oate: C27H39O3 + ATP: C10H12N5O13P3 + coenzyme A: C21H32N7O16P3S <=> 3-oxocholest-4-en-26-oyl-CoA: C48H72N7O18P3S + AMP: C10H12N5O7P + diphosphate: HO7P2  (CCO-CYTOSOL)

6. 3-hydroxyacyl-CoA dehydrogenase
   24-hydroxy-3-oxocholest-4-en-26-oyl-CoA: C48H72N7O19P3S + NAD+: C21H26N7O14P2 <=> 3,24-dioxocholest-4-en-26-oyl-CoA: C48H70N7O19P3S + NADH: C21H27N7O14P2 + H+: H  (CCO-CYTOSOL)

7. RXN-12709
   22-hydroxy-3-oxochol-4-en-24-oyl-CoA: C45H66N7O19P3S + NAD+: C21H26N7O14P2 <=> 3,22-dioxochol-4-en-24-oyl-CoA: C45H64N7O19P3S + NADH: C21H27N7O14P2 + H+: H  (CCO-CYTOSOL)

8. acetyl-CoA C-acyltransferase
   3,22-dioxochol-4-en-24-oyl-CoA: C45H64N7O19P3S + coenzyme A: C21H32N7O16P3S <=> 3-oxo-23,24-bisnorchol-4-en-22-oyl-CoA: C43H62N7O18P3S + acetyl-CoA: C23H34N7O17P3S  (CCO-CYTOSOL)

9. 5-hydroxy-3-[(3aS,4S,5R,7aS)-7a-methyl-1,5-dioxo-octahydro-1H-inden-4-yl]propanoyl-CoA 5-dehydrogenase
   3-[(3aS,4S,7aS)-7a-methyl-1,5-dioxo-octahydro-1H-inden-4-yl]propanoyl-CoA: C34H48N7O19P3S + NADPH: C21H26N7O17P3 + H+: H => 5-hydroxy-3-[(3aS,4S,5R,7aS)-7a-methyl-1,5-dioxo-octahydro-1H-inden-4-yl]propanoyl-CoA: C34H50N7O19P3S + NADP+: C21H25N7O17P3  (CCO-CYTOSOL)

10. 5-hydroxy-3-[(3aS,4S,5R,7aS)-7a-methyl-1,5-dioxo-octahydro-1H-inden-4-yl]propanoyl-CoA dehydrogenase
   5-hydroxy-3-[(3aS,4S,5R,7aS)-7a-methyl-1,5-dioxo-octahydro-1H-inden-4-yl]propanoyl-CoA: C34H50N7O19P3S + an oxidized electron acceptor: => (2E)-3-[(3aS,4S,5R,7aS)-5-hydroxy-7a-methyl-1-oxo-octahydro-1H-inden-4-yl]prop-2-enoyl-CoA: C34H48N7O19P3S + a reduced electron acceptor:  (CCO-CYTOSOL)

11. (2E)-3-[(3aS,4S,5R,7aS)-5-hydroxy-7a-methyl-1-oxo-octahydro-1H-inden-4-yl]prop-2-enoate hydratase
   (2E)-3-[(3aS,4S,5R,7aS)-5-hydroxy-7a-methyl-1-oxo-octahydro-1H-inden-4-yl]prop-2-enoyl-CoA: C34H48N7O19P3S + H2O: H2O => 3-[(3aS,4S,5R,7aS)-5-hydroxy-7a-methyl-1-oxo-octahydro-1H-inden-4-yl]-3-hydroxypropanoyl-CoA: C34H50N7O20P3S  (CCO-CYTOSOL)

12. 3-[(3aS,4S,5R,7aS)-5-hydroxy-7a-methyl-1-oxo-octahydro-1H-inden-4-yl]-3-hydroxypropanoate dehydrogenase
   3-[(3aS,4S,5R,7aS)-5-hydroxy-7a-methyl-1-oxo-octahydro-1H-inden-4-yl]-3-hydroxypropanoyl-CoA: C34H50N7O20P3S + NAD+: C21H26N7O14P2 => 3-[(3aS,4S,5R,7aS)-5-hydroxy-7a-methyl-1-oxo-octahydro-1H-inden-4-yl]-3-oxopropanoyl-CoA: C34H48N7O20P3S + NADH: C21H27N7O14P2 + H+: H  (CCO-CYTOSOL)

13. 3-[(3aS,4S,5R,7aS)-5-hydroxy-7a-methyl-1-oxo-octahydro-1H-inden-4-yl]-3-oxopropanoyl-CoA hydrolase
   3-[(3aS,4S,5R,7aS)-5-hydroxy-7a-methyl-1-oxo-octahydro-1H-inden-4-yl]-3-oxopropanoyl-CoA: C34H48N7O20P3S + H2O: H2O => 3-[(3aS,4S,5R,7aS)-5-hydroxy-7a-methyl-1-oxo-octahydro-1H-indene-4-carboxylate: C11H15O4 + acetyl-CoA: C23H34N7O17P3S  (CCO-CYTOSOL)

14. 4,5-9,10-diseco-3-hydroxy-5,9,17-trioxoandrosta-1(10),2-diene-4-oate hydrolase
   (1E,2Z)-3-hydroxy-5,9,17-trioxo-4,5:9,10-disecoandrosta-1 (10),2-dien-4-oate: C19H23O6 + H2O: H2O => 3-[(3aS,4S,7aS)-7a-methyl-1,5-dioxo-octahydro-1H-inden-4-yl]propanoate: C13H17O4 + (2Z,4Z)-2-hydroxyhexa-2,4-dienoate: C6H7O3 + H+: H  (CCO-CYTOSOL)

15. 3-[(3aS,4S,7aS)-7a-methyl-1,5-dioxo-octahydro-1H-inden-4-yl]propanoyl-CoA ligase
   3-[(3aS,4S,7aS)-7a-methyl-1,5-dioxo-octahydro-1H-inden-4-yl]propanoate: C13H17O4 + ATP: C10H12N5O13P3 + coenzyme A: C21H32N7O16P3S => 3-[(3aS,4S,7aS)-7a-methyl-1,5-dioxo-octahydro-1H-inden-4-yl]propanoyl-CoA: C34H48N7O19P3S + AMP: C10H12N5O7P + diphosphate: HO7P2  (CCO-CYTOSOL)

16. (2Z,4Z)-2-hydroxyhexa-2,4-dienoate hydro-lyase
   (2Z,4Z)-2-hydroxyhexa-2,4-dienoate: C6H7O3 + H2O: H2O => 4-hydroxy-2-oxohexanoate: C6H9O4  (CCO-CYTOSOL)

17. methylmalonate-semialdehyde dehydrogenase (propanol)
   propanal: C3H6O + coenzyme A: C21H32N7O16P3S + NAD+: C21H26N7O14P2 => propanoyl-CoA: C24H36N7O17P3S + NADH: C21H27N7O14P2 + H+: H  (CCO-CYTOSOL)

Subsystem: superpathway of cholesterol degradation I (cholesterol oxidase)